Cardiolipin Biosynthesis CL(12:0/18:2(9Z,11Z)/i-21:0/i-21:0) (SMP0191348)

Organism: Homo sapiens
Category: Metabolite Pathway / Metabolic

Summary
Cardiolipin (CL) is an important component of the inner mitochondrial membrane where it constitutes about 20% of the total lipid composition. It is essential for the optimal function of numerous enzymes that are involved in mitochondrial energy metabolism (Wikipedia). Cardiolipin biosynthesis occurs mainly in the mitochondria, but there also exists an alternative synthesis route for CDP-diacylglycerol that takes place in the endoplasmic reticulum. This second route may supplement this pathway. All membrane-localized enzymes are coloured dark green in the image. First, dihydroxyacetone phosphate (or glycerone phosphate) from glycolysis is used by the cytosolic enzyme glycerol-3-phosphate dehydrogenase [NAD(+)] to synthesize sn-glycerol 3-phosphate. Second, the mitochondrial outer membrane enzyme glycerol-3-phosphate acyltransferase esterifies an acyl-group to the sn-1 position of sn-glycerol 3-phosphate to form 1-acyl-sn-glycerol 3-phosphate (lysophosphatidic acid or LPA). Third, the enzyme 1-acyl-sn-glycerol-3-phosphate acyltransferase converts LPA into phosphatidic acid (PA or 1,2-diacyl-sn-glycerol 3-phosphate) by esterifying an acyl-group to the sn-2 position of the glycerol backbone. PA is then transferred to the inner mitochondrial membrane to continue cardiolipin synthesis. Fourth, magnesium-dependent phosphatidate cytidylyltransferase catalyzes the conversion of PA into CDP-diacylglycerol. Fifth, CDP-diacylglycerol--glycerol-3-phosphate 3-phosphatidyltransferase synthesizes phosphatidylglycerophosphate (PGP). Sixth, phosphatidylglycerophosphatase and protein-tyrosine phosphatase dephosphorylates PGP to form phosphatidylglycerol (PG). Last, cardiolipin synthase catalyzes the synthesis of cardiolipin by transferring a phosphatidyl group from a second CDP-diacylglycerol to PG. It requires a divalent metal cation cofactor.

Proteins
Glycerol-3-phosphate dehydrogenase [NAD(+)], cytoplasmic (GPD1, P21695); 1-Acyl-sn-glycerol-3-phosphate acyltransferase epsilon (AGPAT5, Q9NUQ2); Phosphatidate cytidylyltransferase 2 (CDS2, O95674); CDP-diacylglycerol--glycerol-3-phosphate 3-phosphatidyltransferase, mitochondrial (PGS1, Q32NB8); Phosphatidylglycerophosphatase and protein-tyrosine phosphatase 1 (PTPMT1, Q8WUK0); Cardiolipin synthase (CRLS1, Q9UJA2); Glycerol-3-phosphate acyltransferase

Genes in the diagram
GPAM

Metabolites
(9Z,11Z)-Octadecadienoyl-CoA; CDP-DG(i-21:0/i-21:0); Coenzyme A; Cytidine monophosphate; Cytidine triphosphate; Dihydroxyacetone phosphate; Glycerol 3-phosphate; Hydrogen Ion; Lauroyl-CoA; LysoPA(12:0/0:0); NAD; NADH; PG(16:0/16:0); Phosphate; Pyrophosphate; Water

Reactions among these elements
1. Dihydroxyacetone phosphate + NADH => Glycerol 3-phosphate + NAD; enzyme: Glycerol-3-phosphate dehydrogenase [NAD(+)], cytoplasmic (GPD1)
2. Lauroyl-CoA + Glycerol 3-phosphate => Coenzyme A + LysoPA(12:0/0:0); enzyme: Glycerol-3-phosphate acyltransferase (GPAM), glycerol-3-phosphate acyltransferase

References
PMID 16678169, PMID 21173190, PMID 22409430, PMID 16460752, PMID 24549054, PMID 7772607, PMID 14702039, PMID 17974005